Pathway: Selenocompound metabolism - Pseudomonas solani PSBB082
KEGG pathway psob00450
Organism: Pseudomonas solani PSBB082 (Prokaryotes > Bacteria > other Gammaproteobacteria > Pseudomonas)
Projected from a reference pathway through KEGG orthologs, so not all of it need apply to this organism.
Only part of this genome's gene assignments is listed here.
Class: Metabolism > Metabolism of other amino acids

Reactions:
- Hydrogen selenide => Selenophosphoric acid. ATP + Hydrogen selenide + H2O <=> AMP + Selenophosphoric acid + Orthophosphate (R03595, EC 2.7.9.3). Catalysed by selenide, water dikinase: selD (ACSC9U_12500).
- Selenate => Adenylyl selenate. ATP + Selenate <=> Diphosphate + Adenylyl selenate (R04929, EC 2.7.7.4). Catalysed by sulfate adenylyltransferase subunit 2: cysD (ACSC9U_19780).
- L-Selenocystathionine => Selenohomocysteine. L-Selenocystathionine + H2O <=> Selenohomocysteine + Ammonia + Pyruvate (R04941, EC 4.4.1.13). Catalysed by cysteine-S-conjugate beta-lyase: metC (ACSC9U_11850).
